One subsystem of The Consensus Genome-Scale Metabolic Model of Yeast (hongzhonglu/digital_cell_course), a genome-scale metabolic model of Saccharomyces cerevisiae S288C: 14 reactions and 1 gene.

- H2O [cytoplasm] <=> H2O [vacuolar membrane]. H2O transport, cytoplasm-vacuolar membrane, no gene assigned. MetaNetX MNXR98641.
- phosphate [cytoplasm] <=> phosphate [vacuolar membrane]. phosphate transport, cytoplasm-vacuolar membrane, encoded by PHO91. MetaNetX MNXR102871.
- H+ [cytoplasm] <=> H+ [vacuolar membrane]. H+ transport, cytoplasm-vacuolar membrane, no gene assigned. MetaNetX MNXR100765.
- ATP [cytoplasm] <=> ATP [vacuolar membrane]. ATP transport, cytoplasm-vacuolar membrane, no gene assigned. MetaNetX MNXR96140.
- ADP [cytoplasm] <=> ADP [vacuolar membrane]. ADP transport, cytoplasm-vacuolar membrane, no gene assigned. MetaNetX MNXR95484.
- carbon dioxide [cytoplasm] <=> carbon dioxide [vacuolar membrane]. carbon dioxide transport, cytoplasm-vacuolar membrane, no gene assigned. MetaNetX MNXR96810.
- 1-phosphatidyl-1D-myo-inositol 3,5-bisphosphate (1-16:0, 2-16:1) [vacuolar membrane] <=> 1-phosphatidyl-1D-myo-inositol 3,5-bisphosphate (1-16:0, 2-16:1) [cytoplasm]. 1-phosphatidyl-1D-myo-inositol 3,5-bisphosphate (1-16:0, 2-16:1) transport, vacuolar membrane-cytoplasm, no gene assigned.
- 1-phosphatidyl-1D-myo-inositol 3,5-bisphosphate (1-16:1, 2-16:1) [vacuolar membrane] <=> 1-phosphatidyl-1D-myo-inositol 3,5-bisphosphate (1-16:1, 2-16:1) [cytoplasm]. 1-phosphatidyl-1D-myo-inositol 3,5-bisphosphate (1-16:1, 2-16:1) transport, vacuolar membrane-cytoplasm, no gene assigned.
- 1-phosphatidyl-1D-myo-inositol 3,5-bisphosphate (1-18:0, 2-16:1) [vacuolar membrane] <=> 1-phosphatidyl-1D-myo-inositol 3,5-bisphosphate (1-18:0, 2-16:1) [cytoplasm]. 1-phosphatidyl-1D-myo-inositol 3,5-bisphosphate (1-18:0, 2-16:1) transport, vacuolar membrane-cytoplasm, no gene assigned.
- 1-phosphatidyl-1D-myo-inositol 3,5-bisphosphate (1-18:1, 2-16:1) [vacuolar membrane] <=> 1-phosphatidyl-1D-myo-inositol 3,5-bisphosphate (1-18:1, 2-16:1) [cytoplasm]. 1-phosphatidyl-1D-myo-inositol 3,5-bisphosphate (1-18:1, 2-16:1) transport, vacuolar membrane-cytoplasm, no gene assigned.
- 1-phosphatidyl-1D-myo-inositol 3,5-bisphosphate (1-16:0, 2-18:1) [vacuolar membrane] <=> 1-phosphatidyl-1D-myo-inositol 3,5-bisphosphate (1-16:0, 2-18:1) [cytoplasm]. 1-phosphatidyl-1D-myo-inositol 3,5-bisphosphate (1-16:0, 2-18:1) transport, vacuolar membrane-cytoplasm, no gene assigned.
- 1-phosphatidyl-1D-myo-inositol 3,5-bisphosphate (1-16:1, 2-18:1) [vacuolar membrane] <=> 1-phosphatidyl-1D-myo-inositol 3,5-bisphosphate (1-16:1, 2-18:1) [cytoplasm]. 1-phosphatidyl-1D-myo-inositol 3,5-bisphosphate (1-16:1, 2-18:1) transport, vacuolar membrane-cytoplasm, no gene assigned.
- 1-phosphatidyl-1D-myo-inositol 3,5-bisphosphate (1-18:0, 2-18:1) [vacuolar membrane] <=> 1-phosphatidyl-1D-myo-inositol 3,5-bisphosphate (1-18:0, 2-18:1) [cytoplasm]. 1-phosphatidyl-1D-myo-inositol 3,5-bisphosphate (1-18:0, 2-18:1) transport, vacuolar membrane-cytoplasm, no gene assigned.
- 1-phosphatidyl-1D-myo-inositol 3,5-bisphosphate (1-18:1, 2-18:1) [vacuolar membrane] <=> 1-phosphatidyl-1D-myo-inositol 3,5-bisphosphate (1-18:1, 2-18:1) [cytoplasm]. 1-phosphatidyl-1D-myo-inositol 3,5-bisphosphate (1-18:1, 2-18:1) transport, vacuolar membrane-cytoplasm, no gene assigned.

Subsystem: Transport [c, vm]